One subsystem of iECDH10B_1368 (pascalaldo/bigg_models_data), a genome-scale metabolic model of an organism or community that the file does not name: 246 reactions and 24 genes (part 2 of 2).

124. 2-acyl-glycerophospho-ethanolamine acyltransferase (n-C18:1)
   octadecenoate (n-C18:1) + ATP + 2-Acyl-sn-glycero-3-phosphoethanolamine (n-C18:1) => Diphosphate + AMP + phosphatidylethanolamine (dioctadec-11-enoyl, n-C18:1)  (cytosol)
   Genes: ECDH10B_3006

125. 2-acyl-glycerophospho-glycerol acyltransferase (n-C18:1)
   2-Acyl-sn-glycero-3-phosphoglycerol (n-C18:1) + octadecenoate (n-C18:1) + ATP => Diphosphate + AMP + Phosphatidylglycerol (dioctadec-11-enoyl, n-C18:1)  (cytosol)
   Genes: ECDH10B_3006

126. aldose reductase (acetol)
   Acetol + H+ + NADH => (R)-Propane-1,2-diol + NAD+  (cytosol)
   Genes: ECDH10B_4134

127. Glycerophosphodiester phosphodiesterase (Glycerophosphocholine), EC 3.1.4.2, 3.1.4.46
   H2O + sn-Glycero-3-phosphocholine => Choline + Glycerol 3-phosphate + H+  (cytosol)
   Genes: ECDH10B_3623

128. Glycerophosphodiester phosphodiesterase (Glycerophosphocholine), EC 3.1.4.2, 3.1.4.46
   sn-Glycero-3-phosphocholine + H2O => Choline + Glycerol 3-phosphate + H+  (periplasm)
   Genes: ECDH10B_2398

129. Glycerophosphodiester phosphodiesterase (Glycerophosphoserine), EC 3.1.4.46
   H2O + Glycerophosphoserine => Glycerol 3-phosphate + H+ + L-Serine  (cytosol)
   Genes: ECDH10B_3623

130. Glycerophosphodiester phosphodiesterase (Glycerophosphoserine), EC 3.1.4.46
   Glycerophosphoserine + H2O => Glycerol 3-phosphate + L-Serine + H+  (periplasm)
   Genes: ECDH10B_2398

131. Glycerophosphodiester phosphodiesterase (Glycerophosphoinositol), EC 3.1.4.44
   H2O + sn-Glycero-3-phospho-1-inositol => H+ + Glycerol 3-phosphate + myo-Inositol  (cytosol)
   Genes: ECDH10B_3623

132. Glycerophosphodiester phosphodiesterase (Glycerophosphoinositol), EC 3.1.4.44
   H2O + sn-Glycero-3-phospho-1-inositol => myo-Inositol + Glycerol 3-phosphate + H+  (periplasm)
   Genes: ECDH10B_2398

133. Lysophospholipase L2 (2-acylglycerophosphotidate, n-C12:0), EC 3.1.1.5
   H2O + 2-dodecanoyl-sn-glycerol 3-phosphate => Glycerol 3-phosphate + 2 H+ + Dodecanoate (n-C12:0)  (cytosol)
   Genes: ECDH10B_4016

134. Lysophospholipase L2 (2-acylglycerophosphotidate, n-C14:0), EC 3.1.1.5
   H2O + 2-tetradecanoyl-sn-glycerol 3-phosphate => Glycerol 3-phosphate + 2 H+ + tetradecanoate (n-C14:0)  (cytosol)
   Genes: ECDH10B_4016

135. Lysophospholipase L2 (2-acylglycerophosphotidate, n-C14:1), EC 3.1.1.5
   H2O + 2-tetradec-7-enoyl-sn-glycerol 3-phosphate => tetradecenoate (n-C14:1) + Glycerol 3-phosphate + 2 H+  (cytosol)
   Genes: ECDH10B_4016

136. Lysophospholipase L2 (2-acylglycerophosphotidate, n-C16:0), EC 3.1.1.5
   H2O + 2-hexadecanoyl-sn-glycerol 3-phosphate => Glycerol 3-phosphate + Hexadecanoate (n-C16:0) + 2 H+  (cytosol)
   Genes: ECDH10B_4016

137. Lysophospholipase L2 (2-acylglycerophosphotidate, n-C16:1)
   H2O + 2-hexadec-9-enoyl-sn-glycerol 3-phosphate => Glycerol 3-phosphate + 2 H+ + Hexadecenoate (n-C16:1)  (cytosol)
   Genes: ECDH10B_4016

138. Lysophospholipase L2 (2-acylglycerophosphotidate, n-C18:0), EC 3.1.1.5
   H2O + 2-octadecanoyl-sn-glycerol 3-phosphate => Glycerol 3-phosphate + octadecanoate (n-C18:0) + 2 H+  (cytosol)
   Genes: ECDH10B_4016

139. Lysophospholipase L2 (2-acylglycerophosphotidate, n-C18:1)
   H2O + 2-octadec-11-enoyl-sn-glycerol 3-phosphate => Glycerol 3-phosphate + 2 H+ + octadecenoate (n-C18:1)  (cytosol)
   Genes: ECDH10B_4016

140. Lysophospholipase L2 (2-acylglycerophosphoethanolamine, n-C12:0)
   H2O + 2-Acyl-sn-glycero-3-phosphoethanolamine (n-C12:0) => H+ + sn-Glycero-3-phosphoethanolamine + Dodecanoate (n-C12:0)  (cytosol)
   Genes: ECDH10B_4016

141. Lysophospholipase L2 (2-acylglycerophosphoethanolamine, n-C14:0)
   H2O + 2-Acyl-sn-glycero-3-phosphoethanolamine (n-C14:0) => H+ + sn-Glycero-3-phosphoethanolamine + tetradecanoate (n-C14:0)  (cytosol)
   Genes: ECDH10B_4016

142. Lysophospholipase L2 (2-acylglycerophosphoethanolamine, n-C14:1)
   H2O + 2-Acyl-sn-glycero-3-phosphoethanolamine (n-C14:1) => tetradecenoate (n-C14:1) + H+ + sn-Glycero-3-phosphoethanolamine  (cytosol)
   Genes: ECDH10B_4016

143. Lysophospholipase L2 (2-acylglycerophosphoethanolamine, n-C16:0), EC 3.1.1.5
   H2O + 2-Acyl-sn-glycero-3-phosphoethanolamine (n-C16:0) => Hexadecanoate (n-C16:0) + H+ + sn-Glycero-3-phosphoethanolamine  (cytosol)
   Genes: ECDH10B_4016

144. Lysophospholipase L2 (2-acylglycerophosphoethanolamine, n-C16:1)
   H2O + 2-Acyl-sn-glycero-3-phosphoethanolamine (n-C16:1) => H+ + sn-Glycero-3-phosphoethanolamine + Hexadecenoate (n-C16:1)  (cytosol)
   Genes: ECDH10B_4016

145. Lysophospholipase L2 (2-acylglycerophosphoethanolamine, n-C18:0), EC 3.1.1.5
   H2O + 2-Acyl-sn-glycero-3-phosphoethanolamine (n-C18:0) => octadecanoate (n-C18:0) + H+ + sn-Glycero-3-phosphoethanolamine  (cytosol)
   Genes: ECDH10B_4016

146. Lysophospholipase L2 (2-acylglycerophosphoethanolamine, n-C18:1)
   H2O + 2-Acyl-sn-glycero-3-phosphoethanolamine (n-C18:1) => H+ + sn-Glycero-3-phosphoethanolamine + octadecenoate (n-C18:1)  (cytosol)
   Genes: ECDH10B_4016

147. Lysophospholipase L2 (2-acylglycerophosphoglycerol, n-C12:0)
   H2O + 2-Acyl-sn-glycero-3-phosphoglycerol (n-C12:0) => H+ + Dodecanoate (n-C12:0) + Glycerophosphoglycerol  (cytosol)
   Genes: ECDH10B_4016

148. Lysophospholipase L2 (2-acylglycerophosphoglycerol, n-C14:0)
   H2O + 2-Acyl-sn-glycero-3-phosphoglycerol (n-C14:0) => H+ + Glycerophosphoglycerol + tetradecanoate (n-C14:0)  (cytosol)
   Genes: ECDH10B_4016

149. Lysophospholipase L2 (2-acylglycerophosphoglycerol, n-C14:1)
   H2O + 2-Acyl-sn-glycero-3-phosphoglycerol (n-C14:1) => tetradecenoate (n-C14:1) + H+ + Glycerophosphoglycerol  (cytosol)
   Genes: ECDH10B_4016

150. Lysophospholipase L2 (2-acylglycerophosphoglycerol, n-C16:0)
   H2O + 2-Acyl-sn-glycero-3-phosphoglycerol (n-C16:0) => Hexadecanoate (n-C16:0) + H+ + Glycerophosphoglycerol  (cytosol)
   Genes: ECDH10B_4016

151. Lysophospholipase L2 (2-acylglycerophosphoglycerol, n-C16:1)
   H2O + 2-Acyl-sn-glycero-3-phosphoglycerol (n-C16:1) => H+ + Hexadecenoate (n-C16:1) + Glycerophosphoglycerol  (cytosol)
   Genes: ECDH10B_4016

152. Lysophospholipase L2 (2-acylglycerophosphoglycerol, n-C18:0)
   2-Acyl-sn-glycero-3-phosphoglycerol (n-C18:0) + H2O => octadecanoate (n-C18:0) + H+ + Glycerophosphoglycerol  (cytosol)
   Genes: ECDH10B_4016

153. Lysophospholipase L2 (2-acylglycerophosphoglycerol, n-C18:1)
   H2O + 2-Acyl-sn-glycero-3-phosphoglycerol (n-C18:1) => H+ + octadecenoate (n-C18:1) + Glycerophosphoglycerol  (cytosol)
   Genes: ECDH10B_4016

154. phosphatidylglycerol phosphate phosphatase (periplasm, n-C14:0), EC 3.1.3.27
   Phosphatidylglycerophosphate (didodecanoyl, n-C12:0) + H2O => Phosphate + Phosphatidylglycerol (didodecanoyl, n-C12:0)  (periplasm)
   Genes: ECDH10B_0374 or ECDH10B_1395

155. cardiolipin synthase (periplasmic, n-C12:0)
   2 Phosphatidylglycerol (didodecanoyl, n-C12:0) <=> Glycerol + cardiolipin (tetradodecanoyl, n-C12:0)  (periplasm)
   Genes: ECDH10B_0857 or ECDH10B_1311

156. cardiolipin hydrolase (periplasm, n-C12:0)
   cardiolipin (tetradodecanoyl, n-C12:0) + H2O => 1,2-didodecanoyl-sn-glycerol 3-phosphate + H+ + Phosphatidylglycerol (didodecanoyl, n-C12:0)  (periplasm)

157. Phosphatidate phosphatase (periplasmic, n-C12:0)
   1,2-didodecanoyl-sn-glycerol 3-phosphate + H2O => Phosphate + 1,2-Diacyl-sn-glycerol (didodecanoyl, n-C12:0)  (periplasm)
   Genes: ECDH10B_1395

158. Phospholipase A1 (phosphatidate, n-C12:0) (periplasm), EC 3.1.1.32
   1,2-didodecanoyl-sn-glycerol 3-phosphate + H2O => 2-dodecanoyl-sn-glycerol 3-phosphate + Dodecanoate (n-C12:0)  (periplasm)
   Genes: ECDH10B_4012

159. Phospholipase A2 (phosphatidate, n-C12:0) (periplasm), EC 3.1.1.4
   1,2-didodecanoyl-sn-glycerol 3-phosphate + H2O => H+ + 1-dodecanoyl-sn-glycerol 3-phosphate + Dodecanoate (n-C12:0)  (periplasm)
   Genes: ECDH10B_4012

160. Lysophospholipase L1 (2-acylglycerophosphotidate, n-C12:0) (periplasm), EC 3.1.1.5
   1-dodecanoyl-sn-glycerol 3-phosphate + H2O => Glycerol 3-phosphate + H+ + Dodecanoate (n-C12:0)  (periplasm)
   Genes: ECDH10B_0451

161. Phospholipase A1 (phosphatidylglycerol, n-C12:0) (periplasm)
   H2O + Phosphatidylglycerol (didodecanoyl, n-C12:0) => 2-Acyl-sn-glycero-3-phosphoglycerol (n-C12:0) + H+ + Dodecanoate (n-C12:0)  (periplasm)
   Genes: ECDH10B_4012

162. Phospholipase A2 (phosphatidylglycerol, n-C12:0) (periplasm)
   H2O + Phosphatidylglycerol (didodecanoyl, n-C12:0) => H+ + Dodecanoate (n-C12:0) + 1-Acyl-sn-glycero-3-phosphoglycerol (n-C12:0)  (periplasm)
   Genes: ECDH10B_4012

163. Lysophospholipase L1 (2-acylglycerophosphoglycerol, n-C12:0) (periplasm)
   H2O + 1-Acyl-sn-glycero-3-phosphoglycerol (n-C12:0) => Glycerophosphoglycerol + H+ + Dodecanoate (n-C12:0)  (periplasm)
   Genes: ECDH10B_0451

164. Glycerophosphodiester phosphodiesterase (Glycerophosphoglycerol), EC 3.1.4.46
   Glycerophosphoglycerol + H2O => Glycerol 3-phosphate + Glycerol + H+  (periplasm)
   Genes: ECDH10B_2398

165. cardiolipin synthase (periplasmic, n-C14:0)
   2 Phosphatidylglycerol (ditetradecanoyl, n-C14:0) <=> cardiolipin (tetratetradecanoyl, n-C14:0) + Glycerol  (periplasm)
   Genes: ECDH10B_1311 or ECDH10B_0857

166. cardiolipin hydrolase (periplasm, n-C14:0)
   cardiolipin (tetratetradecanoyl, n-C14:0) + H2O => Phosphatidylglycerol (ditetradecanoyl, n-C14:0) + H+ + 1,2-ditetradecanoyl-sn-glycerol 3-phosphate  (periplasm)

167. Phosphatidate phosphatase (periplasmic, n-C14:0)
   1,2-ditetradecanoyl-sn-glycerol 3-phosphate + H2O => Phosphate + 1,2-Diacyl-sn-glycerol (ditetradecanoyl, n-C14:0)  (periplasm)
   Genes: ECDH10B_1395

168. Phospholipase A1 (phosphatidate, n-C14:0) (periplasm), EC 3.1.1.32
   1,2-ditetradecanoyl-sn-glycerol 3-phosphate + H2O => tetradecanoate (n-C14:0) + 2-tetradecanoyl-sn-glycerol 3-phosphate  (periplasm)
   Genes: ECDH10B_4012

169. Phospholipase A2 (phosphatidate, n-C14:0) (periplasm), EC 3.1.1.4
   1,2-ditetradecanoyl-sn-glycerol 3-phosphate + H2O => tetradecanoate (n-C14:0) + 1-tetradecanoyl-sn-glycerol 3-phosphate + H+  (periplasm)
   Genes: ECDH10B_4012

170. Lysophospholipase L1 (2-acylglycerophosphotidate, n-C14:0) (periplasm), EC 3.1.1.5
   1-tetradecanoyl-sn-glycerol 3-phosphate + H2O => Glycerol 3-phosphate + tetradecanoate (n-C14:0) + H+  (periplasm)
   Genes: ECDH10B_0451

171. Phospholipase A1 (phosphatidylglycerol, n-C14:0) (periplasm)
   Phosphatidylglycerol (ditetradecanoyl, n-C14:0) + H2O => tetradecanoate (n-C14:0) + H+ + 2-Acyl-sn-glycero-3-phosphoglycerol (n-C14:0)  (periplasm)
   Genes: ECDH10B_4012

172. Phospholipase A2 (phosphatidylglycerol, n-C14:0) (periplasm)
   Phosphatidylglycerol (ditetradecanoyl, n-C14:0) + H2O => tetradecanoate (n-C14:0) + 1-Acyl-sn-glycero-3-phosphoglycerol (n-C14:0) + H+  (periplasm)
   Genes: ECDH10B_4012

173. Lysophospholipase L1 (2-acylglycerophosphoglycerol, n-C14:0) (periplasm)
   1-Acyl-sn-glycero-3-phosphoglycerol (n-C14:0) + H2O => tetradecanoate (n-C14:0) + H+ + Glycerophosphoglycerol  (periplasm)
   Genes: ECDH10B_0451

174. cardiolipin synthase (periplasmic, n-C14:1)
   2 Phosphatidylglycerol (ditetradec-7-enoyl, n-C14:1) <=> Glycerol + cardiolipin (tetratetradec-7-enoyl, n-C14:1)  (periplasm)
   Genes: ECDH10B_0857 or ECDH10B_1311

175. cardiolipin hydrolase (periplasm, n-C14:1)
   cardiolipin (tetratetradec-7-enoyl, n-C14:1) + H2O => H+ + 1,2-ditetradec-7-enoyl-sn-glycerol 3-phosphate + Phosphatidylglycerol (ditetradec-7-enoyl, n-C14:1)  (periplasm)

176. Phosphatidate phosphatase (periplasmic, n-C14:1)
   H2O + 1,2-ditetradec-7-enoyl-sn-glycerol 3-phosphate => 1,2-Diacyl-sn-glycerol (ditetradec-7-enoyl, n-C14:1) + Phosphate  (periplasm)
   Genes: ECDH10B_1395

177. Phospholipase A1 (phosphatidate, n-C14:1) (periplasm), EC 3.1.1.32
   1,2-ditetradec-7-enoyl-sn-glycerol 3-phosphate + H2O => tetradecenoate (n-C14:1) + 2-tetradec-7-enoyl-sn-glycerol 3-phosphate  (periplasm)
   Genes: ECDH10B_4012

178. Phospholipase A2 (phosphatidate, n-C14:1) (periplasm), EC 3.1.1.4
   1,2-ditetradec-7-enoyl-sn-glycerol 3-phosphate + H2O => tetradecenoate (n-C14:1) + 1-tetradec-7-enoyl-sn-glycerol 3-phosphate + H+  (periplasm)
   Genes: ECDH10B_4012

179. Lysophospholipase L1 (2-acylglycerophosphotidate, n-C14:1) (periplasm), EC 3.1.1.5
   1-tetradec-7-enoyl-sn-glycerol 3-phosphate + H2O => tetradecenoate (n-C14:1) + Glycerol 3-phosphate + H+  (periplasm)
   Genes: ECDH10B_0451

180. Phospholipase A1 (phosphatidylglycerol, n-C14:1) (periplasm)
   H2O + Phosphatidylglycerol (ditetradec-7-enoyl, n-C14:1) => H+ + 2-Acyl-sn-glycero-3-phosphoglycerol (n-C14:1) + tetradecenoate (n-C14:1)  (periplasm)
   Genes: ECDH10B_4012

181. Phospholipase A2 (phosphatidylglycerol, n-C14:1) (periplasm)
   H2O + Phosphatidylglycerol (ditetradec-7-enoyl, n-C14:1) => tetradecenoate (n-C14:1) + 1-Acyl-sn-glycero-3-phosphoglycerol (n-C14:1) + H+  (periplasm)
   Genes: ECDH10B_4012

182. Lysophospholipase L1 (2-acylglycerophosphoglycerol, n-C14:1) (periplasm)
   1-Acyl-sn-glycero-3-phosphoglycerol (n-C14:1) + H2O => tetradecenoate (n-C14:1) + H+ + Glycerophosphoglycerol  (periplasm)
   Genes: ECDH10B_0451

183. cardiolipin synthase (periplasmic, n-C16:0)
   2 Phosphatidylglycerol (dihexadecanoyl, n-C16:0) <=> Glycerol + cardiolipin (tetrahexadecanoyl, n-C16:0)  (periplasm)
   Genes: ECDH10B_0857 or ECDH10B_1311

184. cardiolipin hydrolase (periplasm, n-C16:0)
   H2O + cardiolipin (tetrahexadecanoyl, n-C16:0) => 1,2-dihexadecanoyl-sn-glycerol 3-phosphate + H+ + Phosphatidylglycerol (dihexadecanoyl, n-C16:0)  (periplasm)

185. Phosphatidate phosphatase (periplasmic, n-C16:0), EC 3.1.3.4
   1,2-dihexadecanoyl-sn-glycerol 3-phosphate + H2O => Phosphate + 1,2-Diacyl-sn-glycerol (dihexadecanoyl, n-C16:0)  (periplasm)
   Genes: ECDH10B_1395

186. Phospholipase A1 (phosphatidate, n-C16:0) (periplasm), EC 3.1.1.32
   1,2-dihexadecanoyl-sn-glycerol 3-phosphate + H2O => 2-hexadecanoyl-sn-glycerol 3-phosphate + Hexadecanoate (n-C16:0)  (periplasm)
   Genes: ECDH10B_4012

187. Phospholipase A2 (phosphatidate, n-C16:0) (periplasm), EC 3.1.1.4
   1,2-dihexadecanoyl-sn-glycerol 3-phosphate + H2O => H+ + 1-hexadecanoyl-sn-glycerol 3-phosphate + Hexadecanoate (n-C16:0)  (periplasm)
   Genes: ECDH10B_4012

188. Lysophospholipase L1 (2-acylglycerophosphotidate, n-C16:0) (periplasm), EC 3.1.1.5
   H2O + 1-hexadecanoyl-sn-glycerol 3-phosphate => Glycerol 3-phosphate + H+ + Hexadecanoate (n-C16:0)  (periplasm)
   Genes: ECDH10B_0451

189. Phospholipase A1 (phosphatidylglycerol, n-C16:0) (periplasm)
   Phosphatidylglycerol (dihexadecanoyl, n-C16:0) + H2O => 2-Acyl-sn-glycero-3-phosphoglycerol (n-C16:0) + H+ + Hexadecanoate (n-C16:0)  (periplasm)
   Genes: ECDH10B_4012

190. Phospholipase A2 (phosphatidylglycerol, n-C16:0) (periplasm)
   Phosphatidylglycerol (dihexadecanoyl, n-C16:0) + H2O => 1-Acyl-sn-glycero-3-phosphoglycerol (n-C16:0) + H+ + Hexadecanoate (n-C16:0)  (periplasm)
   Genes: ECDH10B_4012

191. Lysophospholipase L1 (2-acylglycerophosphoglycerol, n-C16:0) (periplasm)
   1-Acyl-sn-glycero-3-phosphoglycerol (n-C16:0) + H2O => Glycerophosphoglycerol + H+ + Hexadecanoate (n-C16:0)  (periplasm)
   Genes: ECDH10B_0451

192. cardiolipin synthase (periplasmic, n-C16:1)
   2 Phosphatidylglycerol (dihexadec-9-enoyl, n-C16:1) <=> Glycerol + cardiolipin (tetrahexadec-9-enoyl, n-C16:1)  (periplasm)
   Genes: ECDH10B_1311 or ECDH10B_0857

193. cardiolipin hydrolase (periplasm, n-C16:1)
   cardiolipin (tetrahexadec-9-enoyl, n-C16:1) + H2O => H+ + Phosphatidylglycerol (dihexadec-9-enoyl, n-C16:1) + 1,2-dihexadec-9-enoyl-sn-glycerol 3-phosphate  (periplasm)

194. Phosphatidate phosphatase (periplasmic, n-C16:1)
   1,2-dihexadec-9-enoyl-sn-glycerol 3-phosphate + H2O => Phosphate + 1,2-Diacyl-sn-glycerol (dihexadec-9-enoyl, n-C16:1)  (periplasm)
   Genes: ECDH10B_1395

195. Phospholipase A1 (phosphatidate, n-C16:1) (periplasm)
   1,2-dihexadec-9-enoyl-sn-glycerol 3-phosphate + H2O => 2-hexadec-9-enoyl-sn-glycerol 3-phosphate + Hexadecenoate (n-C16:1)  (periplasm)
   Genes: ECDH10B_4012

196. Phospholipase A2 (phosphatidate, n-C16:1) (periplasm)
   1,2-dihexadec-9-enoyl-sn-glycerol 3-phosphate + H2O => Hexadecenoate (n-C16:1) + 1-hexadec-9-enoyl-sn-glycerol 3-phosphate + H+  (periplasm)
   Genes: ECDH10B_4012

197. Lysophospholipase L1 (2-acylglycerophosphotidate, n-C16:1) (periplasm)
   1-hexadec-9-enoyl-sn-glycerol 3-phosphate + H2O => Glycerol 3-phosphate + H+ + Hexadecenoate (n-C16:1)  (periplasm)
   Genes: ECDH10B_0451

198. Phospholipase A1 (phosphatidylglycerol, n-C16:1) (periplasm)
   Phosphatidylglycerol (dihexadec-9-enoyl, n-C16:1) + H2O => Hexadecenoate (n-C16:1) + H+ + 2-Acyl-sn-glycero-3-phosphoglycerol (n-C16:1)  (periplasm)
   Genes: ECDH10B_4012

199. Phospholipase A2 (phosphatidylglycerol, n-C16:1) (periplasm)
   Phosphatidylglycerol (dihexadec-9-enoyl, n-C16:1) + H2O => Hexadecenoate (n-C16:1) + H+ + 1-Acyl-sn-glycero-3-phosphoglycerol (n-C16:1)  (periplasm)
   Genes: ECDH10B_4012

200. Lysophospholipase L1 (2-acylglycerophosphoglycerol, n-C16:1) (periplasm)
   H2O + 1-Acyl-sn-glycero-3-phosphoglycerol (n-C16:1) => Glycerophosphoglycerol + Hexadecenoate (n-C16:1) + H+  (periplasm)
   Genes: ECDH10B_0451

201. cardiolipin synthase (periplasmic, n-C18:0)
   2 Phosphatidylglycerol (dioctadecanoyl, n-C18:0) <=> Glycerol + cardiolipin (tetraoctadecanoyl, n-C18:0)  (periplasm)
   Genes: ECDH10B_0857 or ECDH10B_1311

202. cardiolipin hydrolase (periplasm, n-C18:0)
   cardiolipin (tetraoctadecanoyl, n-C18:0) + H2O => Phosphatidylglycerol (dioctadecanoyl, n-C18:0) + 1,2-dioctadecanoyl-sn-glycerol 3-phosphate + H+  (periplasm)

203. Phosphatidate phosphatase (periplasmic, n-C18:0)
   1,2-dioctadecanoyl-sn-glycerol 3-phosphate + H2O => Phosphate + 1,2-Diacyl-sn-glycerol (dioctadecanoyl, n-C18:0)  (periplasm)
   Genes: ECDH10B_1395

204. Phospholipase A1 (phosphatidate, n-C18:0) (periplasm), EC 3.1.1.32
   1,2-dioctadecanoyl-sn-glycerol 3-phosphate + H2O => 2-octadecanoyl-sn-glycerol 3-phosphate + octadecanoate (n-C18:0)  (periplasm)
   Genes: ECDH10B_4012

205. Phospholipase A2 (phosphatidate, n-C18:0) (periplasm), EC 3.1.1.4
   1,2-dioctadecanoyl-sn-glycerol 3-phosphate + H2O => H+ + 1-octadecanoyl-sn-glycerol 3-phosphate + octadecanoate (n-C18:0)  (periplasm)
   Genes: ECDH10B_4012

206. Lysophospholipase L1 (2-acylglycerophosphotidate, n-C18:0) (periplasm), EC 3.1.1.5
   1-octadecanoyl-sn-glycerol 3-phosphate + H2O => H+ + octadecanoate (n-C18:0) + Glycerol 3-phosphate  (periplasm)
   Genes: ECDH10B_0451

207. Phospholipase A1 (phosphatidylglycerol, n-C18:0) (periplasm)
   Phosphatidylglycerol (dioctadecanoyl, n-C18:0) + H2O => octadecanoate (n-C18:0) + 2-Acyl-sn-glycero-3-phosphoglycerol (n-C18:0) + H+  (periplasm)
   Genes: ECDH10B_4012

208. Phospholipase A2 (phosphatidylglycerol, n-C18:0) (periplasm)
   Phosphatidylglycerol (dioctadecanoyl, n-C18:0) + H2O => octadecanoate (n-C18:0) + H+ + 1-Acyl-sn-glycero-3-phosphoglycerol (n-C18:0)  (periplasm)
   Genes: ECDH10B_4012

209. Lysophospholipase L1 (2-acylglycerophosphoglycerol, n-C18:0) (periplasm)
   H2O + 1-Acyl-sn-glycero-3-phosphoglycerol (n-C18:0) => H+ + Glycerophosphoglycerol + octadecanoate (n-C18:0)  (periplasm)
   Genes: ECDH10B_0451

210. cardiolipin synthase (periplasmic, n-C18:1)
   2 Phosphatidylglycerol (dioctadec-11-enoyl, n-C18:1) <=> Glycerol + cardiolipin (tetraoctadec-11-enoyl, n-C18:1)  (periplasm)
   Genes: ECDH10B_0857 or ECDH10B_1311

211. cardiolipin hydrolase (periplasm, n-C18:1)
   cardiolipin (tetraoctadec-11-enoyl, n-C18:1) + H2O => 1,2-dioctadec-11-enoyl-sn-glycerol 3-phosphate + H+ + Phosphatidylglycerol (dioctadec-11-enoyl, n-C18:1)  (periplasm)

212. Phosphatidate phosphatase (periplasmic, n-C18:1)
   H2O + 1,2-dioctadec-11-enoyl-sn-glycerol 3-phosphate => 1,2-Diacyl-sn-glycerol (dioctadec-11-enoyl, n-C18:1) + Phosphate  (periplasm)
   Genes: ECDH10B_1395

213. Phospholipase A1 (phosphatidate, n-C18:1) (periplasm)
   1,2-dioctadec-11-enoyl-sn-glycerol 3-phosphate + H2O => octadecenoate (n-C18:1) + 2-octadec-11-enoyl-sn-glycerol 3-phosphate  (periplasm)
   Genes: ECDH10B_4012

214. Phospholipase A2 (phosphatidate, n-C18:1) (periplasm)
   1,2-dioctadec-11-enoyl-sn-glycerol 3-phosphate + H2O => H+ + octadecenoate (n-C18:1) + 1-octadec-11-enoyl-sn-glycerol 3-phosphate  (periplasm)
   Genes: ECDH10B_4012

215. Lysophospholipase L1 (2-acylglycerophosphotidate, n-C18:1) (periplasm)
   1-octadec-11-enoyl-sn-glycerol 3-phosphate + H2O => Glycerol 3-phosphate + octadecenoate (n-C18:1) + H+  (periplasm)
   Genes: ECDH10B_0451

216. Phospholipase A1 (phosphatidylglycerol, n-C18:1) (periplasm)
   H2O + Phosphatidylglycerol (dioctadec-11-enoyl, n-C18:1) => octadecenoate (n-C18:1) + H+ + 2-Acyl-sn-glycero-3-phosphoglycerol (n-C18:1)  (periplasm)
   Genes: ECDH10B_4012

217. Phospholipase A2 (phosphatidylglycerol, n-C18:1) (periplasm)
   H2O + Phosphatidylglycerol (dioctadec-11-enoyl, n-C18:1) => 1-Acyl-sn-glycero-3-phosphoglycerol (n-C18:1) + H+ + octadecenoate (n-C18:1)  (periplasm)
   Genes: ECDH10B_4012

218. Lysophospholipase L1 (2-acylglycerophosphoglycerol, n-C18:1) (periplasm)
   1-Acyl-sn-glycero-3-phosphoglycerol (n-C18:1) + H2O => Glycerophosphoglycerol + octadecenoate (n-C18:1) + H+  (periplasm)
   Genes: ECDH10B_0451

219. phosphatidylglycerol phosphate phosphatase (periplasm, n-C14:0)
   Phosphatidylglycerophosphate (ditetradecanoyl, n-C14:0) + H2O => Phosphate + Phosphatidylglycerol (ditetradecanoyl, n-C14:0)  (periplasm)
   Genes: ECDH10B_0374 or ECDH10B_1395

220. phosphatidylglycerol phosphate phosphatase (periplasm, n-C14:1)
   Phosphatidylglycerophosphate (ditetradec-7-enoyl, n-C14:1) + H2O => Phosphate + Phosphatidylglycerol (ditetradec-7-enoyl, n-C14:1)  (periplasm)
   Genes: ECDH10B_0374 or ECDH10B_1395

221. phosphatidylglycerol phosphate phosphatase (periplasm, n-C16:0), EC 3.1.3.27
   Phosphatidylglycerophosphate (dihexadecanoyl, n-C16:0) + H2O => Phosphate + Phosphatidylglycerol (dihexadecanoyl, n-C16:0)  (periplasm)
   Genes: ECDH10B_0374 or ECDH10B_1395

222. phosphatidylglycerol phosphate phosphatase (periplasm, n-C16:1), EC 3.1.3.27
   Phosphatidylglycerophosphate (dihexadec-9-enoyl, n-C16:1) + H2O => Phosphate + Phosphatidylglycerol (dihexadec-9-enoyl, n-C16:1)  (periplasm)
   Genes: ECDH10B_0374 or ECDH10B_1395

223. phosphatidylglycerol phosphate phosphatase (periplasm, n-C18:0), EC 3.1.3.27
   Phosphatidylglycerophosphate (dioctadecanoyl, n-C18:0) + H2O => Phosphatidylglycerol (dioctadecanoyl, n-C18:0) + Phosphate  (periplasm)
   Genes: ECDH10B_0374 or ECDH10B_1395

224. phosphatidylglycerol phosphate phosphatase (periplasm, n-C18:1), EC 3.1.3.27
   Phosphatidylglycerophosphate (dioctadec-11-enoyl, n-C18:1) + H2O => Phosphate + Phosphatidylglycerol (dioctadec-11-enoyl, n-C18:1)  (periplasm)
   Genes: ECDH10B_0374 or ECDH10B_1395

225. Phospholipase A1 (phosphatidylethanolamine, n-C12:0) (periplasm)
   phosphatidylethanolamine (didodecanoyl, n-C12:0) + H2O => 2-Acyl-sn-glycero-3-phosphoethanolamine (n-C12:0) + H+ + Dodecanoate (n-C12:0)  (periplasm)
   Genes: ECDH10B_4012

226. Phospholipase A1 (phosphatidylethanolamine, n-C14:0) (periplasm)
   phosphatidylethanolamine (ditetradecanoyl, n-C14:0) + H2O => tetradecanoate (n-C14:0) + H+ + 2-Acyl-sn-glycero-3-phosphoethanolamine (n-C14:0)  (periplasm)
   Genes: ECDH10B_4012

227. Phospholipase A1 (phosphatidylethanolamine, n-C14:1) (periplasm)
   phosphatidylethanolamine (ditetradec-7-enoyl, n-C14:1) + H2O => tetradecenoate (n-C14:1) + H+ + 2-Acyl-sn-glycero-3-phosphoethanolamine (n-C14:1)  (periplasm)
   Genes: ECDH10B_4012

228. Phospholipase A1 (phosphatidylethanolamine, n-C16:0) (periplasm), EC 3.1.1.32
   phosphatidylethanolamine (dihexadecanoyl, n-C16:0) + H2O => H+ + 2-Acyl-sn-glycero-3-phosphoethanolamine (n-C16:0) + Hexadecanoate (n-C16:0)  (periplasm)
   Genes: ECDH10B_4012

229. Phospholipase A1 (phosphatidylethanolamine, n-C16:1) (periplasm)
   phosphatidylethanolamine (dihexadec-9enoyl, n-C16:1) + H2O => Hexadecenoate (n-C16:1) + 2-Acyl-sn-glycero-3-phosphoethanolamine (n-C16:1) + H+  (periplasm)
   Genes: ECDH10B_4012

230. Phospholipase A1 (phosphatidylethanolamine, n-C18:0) (periplasm), EC 3.1.1.32
   phosphatidylethanolamine (dioctadecanoyl, n-C18:0) + H2O => octadecanoate (n-C18:0) + 2-Acyl-sn-glycero-3-phosphoethanolamine (n-C18:0) + H+  (periplasm)
   Genes: ECDH10B_4012

231. Phospholipase A1 (phosphatidylethanolamine, n-C18:1) (periplasm)
   phosphatidylethanolamine (dioctadec-11-enoyl, n-C18:1) + H2O => 2-Acyl-sn-glycero-3-phosphoethanolamine (n-C18:1) + H+ + octadecenoate (n-C18:1)  (periplasm)
   Genes: ECDH10B_4012

232. Phospholipase A2 (phosphatidylethanolamine, n-C12:0) (periplasm)
   phosphatidylethanolamine (didodecanoyl, n-C12:0) + H2O => H+ + 1-Acyl-sn-glycero-3-phosphoethanolamine (n-C12:0) + Dodecanoate (n-C12:0)  (periplasm)
   Genes: ECDH10B_4012

233. Lysophospholipase L1 (2-acylglycerophosphoethanolamine, n-C12:0) (periplasm)
   H2O + 1-Acyl-sn-glycero-3-phosphoethanolamine (n-C12:0) => sn-Glycero-3-phosphoethanolamine + H+ + Dodecanoate (n-C12:0)  (periplasm)
   Genes: ECDH10B_0451

234. Glycerophosphodiester phosphodiesterase (Glycerophosphoethanolamine), EC 3.1.4.2, 3.1.4.46
   sn-Glycero-3-phosphoethanolamine + H2O => Glycerol 3-phosphate + H+ + Ethanolamine  (periplasm)
   Genes: ECDH10B_2398

235. Phospholipase A2 (phosphatidylethanolamine, n-C14:0) (periplasm)
   phosphatidylethanolamine (ditetradecanoyl, n-C14:0) + H2O => tetradecanoate (n-C14:0) + H+ + 1-Acyl-sn-glycero-3-phosphoethanolamine (n-C14:0)  (periplasm)
   Genes: ECDH10B_4012

236. Lysophospholipase L1 (2-acylglycerophosphoethanolamine, n-C14:0) (periplasm)
   1-Acyl-sn-glycero-3-phosphoethanolamine (n-C14:0) + H2O => sn-Glycero-3-phosphoethanolamine + tetradecanoate (n-C14:0) + H+  (periplasm)
   Genes: ECDH10B_0451

237. Phospholipase A2 (phosphatidylethanolamine, n-C14:1) (periplasm)
   phosphatidylethanolamine (ditetradec-7-enoyl, n-C14:1) + H2O => 1-Acyl-sn-glycero-3-phosphoethanolamine (n-C14:1) + tetradecenoate (n-C14:1) + H+  (periplasm)
   Genes: ECDH10B_4012

238. Lysophospholipase L1 (2-acylglycerophosphoethanolamine, n-C14:1) (periplasm)
   1-Acyl-sn-glycero-3-phosphoethanolamine (n-C14:1) + H2O => sn-Glycero-3-phosphoethanolamine + tetradecenoate (n-C14:1) + H+  (periplasm)
   Genes: ECDH10B_0451

239. Phospholipase A2 (phosphatidylethanolamine, n-C16:0) (periplasm)
   phosphatidylethanolamine (dihexadecanoyl, n-C16:0) + H2O => 1-Acyl-sn-glycero-3-phosphoethanolamine (n-C16:0) + H+ + Hexadecanoate (n-C16:0)  (periplasm)
   Genes: ECDH10B_4012

240. Lysophospholipase L1 (2-acylglycerophosphoethanolamine, n-C16:0) (periplasm)
   1-Acyl-sn-glycero-3-phosphoethanolamine (n-C16:0) + H2O => sn-Glycero-3-phosphoethanolamine + H+ + Hexadecanoate (n-C16:0)  (periplasm)
   Genes: ECDH10B_0451

241. Phospholipase A2 (phosphatidylethanolamine, n-C16:1) (periplasm)
   phosphatidylethanolamine (dihexadec-9enoyl, n-C16:1) + H2O => 1-Acyl-sn-glycero-3-phosphoethanolamine (n-C16:1) + Hexadecenoate (n-C16:1) + H+  (periplasm)
   Genes: ECDH10B_4012

242. Lysophospholipase L1 (2-acylglycerophosphoethanolamine, n-C16:1) (periplasm)
   1-Acyl-sn-glycero-3-phosphoethanolamine (n-C16:1) + H2O => sn-Glycero-3-phosphoethanolamine + Hexadecenoate (n-C16:1) + H+  (periplasm)
   Genes: ECDH10B_0451

243. Phospholipase A2 (phosphatidylethanolamine, n-C18:0) (periplasm)
   phosphatidylethanolamine (dioctadecanoyl, n-C18:0) + H2O => H+ + octadecanoate (n-C18:0) + 1-Acyl-sn-glycero-3-phosphoethanolamine (n-C18:0)  (periplasm)
   Genes: ECDH10B_4012

244. Lysophospholipase L1 (2-acylglycerophosphoethanolamine, n-C18:0) (periplasm)
   1-Acyl-sn-glycero-3-phosphoethanolamine (n-C18:0) + H2O => H+ + sn-Glycero-3-phosphoethanolamine + octadecanoate (n-C18:0)  (periplasm)
   Genes: ECDH10B_0451

245. Phospholipase A2 (phosphatidylethanolamine, n-C18:1) (periplasm)
   phosphatidylethanolamine (dioctadec-11-enoyl, n-C18:1) + H2O => octadecenoate (n-C18:1) + H+ + 1-Acyl-sn-glycero-3-phosphoethanolamine (n-C18:1)  (periplasm)
   Genes: ECDH10B_4012

246. Lysophospholipase L1 (2-acylglycerophosphoethanolamine, n-C18:1) (periplasm)
   1-Acyl-sn-glycero-3-phosphoethanolamine (n-C18:1) + H2O => sn-Glycero-3-phosphoethanolamine + octadecenoate (n-C18:1) + H+  (periplasm)
   Genes: ECDH10B_0451

Subsystem: Glycerophospholipid Metabolism